A KEGG organism pathway
Organism: Vibrio sp. VB16 (Prokaryotes > Bacteria > other Gammaproteobacteria > Vibrio)
The steps and any description are KEGG's general ones. This genome's genes are matched to them by orthology.
Only part of this genome's gene assignments is listed here.

Reaction sequence 1:
1. Acetyl-CoA <=> Acetyl phosphate. Acetyl-CoA + Orthophosphate <=> CoA + Acetyl phosphate (R00230, EC 2.3.1.8). Catalysed by phosphate acetyltransferase: pta (IUZ65_004690).
2. Acetyl phosphate <=> Acetate. ATP + Acetate <=> ADP + Acetyl phosphate (R00315, EC 2.7.2.1). Catalysed by acetate kinase: IUZ65_004695.

Reaction sequence 2:
1. Phosphoenolpyruvate + CO2 => Oxaloacetate. Orthophosphate + Oxaloacetate <=> H2O + Phosphoenolpyruvate + CO2 (R00345, EC 4.1.1.31). Catalysed by phosphoenolpyruvate carboxylase: ppc (IUZ65_015395).
2. Oxaloacetate <=> (S)-Malate. (S)-Malate + NAD+ <=> Oxaloacetate + NADH + H+ (R00342, EC 1.1.1.37). Catalysed by malate dehydrogenase: mdh (IUZ65_001715).

Further reactions:
Pyruvate + Thiamin diphosphate => 2-(alpha-Hydroxyethyl)thiamine diphosphate. Pyruvate + Thiamin diphosphate <=> 2-(alpha-Hydroxyethyl)thiamine diphosphate + CO2 (R00014, EC 1.2.4.1). Catalysed by pyruvate dehydrogenase E1 component: aceE (IUZ65_013755).
2-(alpha-Hydroxyethyl)thiamine diphosphate + Enzyme N6-(lipoyl)lysine <=> [Dihydrolipoyllysine-residue acetyltransferase] S-acetyldihydrolipoyllysine + Thiamin diphosphate (R03270, EC 1.2.4.1). Catalysed by pyruvate dehydrogenase E1 component: aceE.
[Dihydrolipoyllysine-residue acetyltransferase] S-acetyldihydrolipoyllysine <=> Acetyl-CoA + Enzyme N6-(dihydrolipoyl)lysine. Acetyl-CoA + Enzyme N6-(dihydrolipoyl)lysine <=> CoA + [Dihydrolipoyllysine-residue acetyltransferase] S-acetyldihydrolipoyllysine (R02569, EC 2.3.1.12). Catalysed by pyruvate dehydrogenase E2 component (dihydrolipoyllysine-residue acetyltransferase): aceF (IUZ65_013750).
Phosphoenolpyruvate => Pyruvate. ATP + Pyruvate <=> ADP + Phosphoenolpyruvate (R00200, EC 2.7.1.40). Catalysed by pyruvate kinase: pyk (IUZ65_005405), pykF (IUZ65_014600).
Acetyl-CoA + Formate <=> Pyruvate. Acetyl-CoA + Formate <=> CoA + Pyruvate (R00212, EC 2.3.1.54). Catalysed by formate C-acetyltransferase: pflB (IUZ65_006245).
Acetate <=> Acetyl adenylate. ATP + Acetate <=> Diphosphate + Acetyl adenylate (R00316, EC 6.2.1.1). Catalysed by acetyl-CoA synthetase: acs (IUZ65_015620).
Acetyl adenylate <=> Acetyl-CoA. Acetyl adenylate + CoA <=> AMP + Acetyl-CoA (R00236, EC 6.2.1.1). Catalysed by acetyl-CoA synthetase: acs.
Acetyl-CoA => Malonyl-CoA. ATP + Acetyl-CoA + HCO3- <=> ADP + Orthophosphate + Malonyl-CoA (R00742, EC 6.4.1.2). Catalysed by acetyl-CoA carboxylase, biotin carboxylase subunit: accC (IUZ65_015635); acetyl-CoA carboxylase carboxyl transferase subunit beta: accD (IUZ65_011730).
Oxaloacetate <=> Phosphoenolpyruvate. ATP + Oxaloacetate <=> ADP + Phosphoenolpyruvate + CO2 (R00341, EC 4.1.1.49). Catalysed by phosphoenolpyruvate carboxykinase (ATP): pckA (IUZ65_000570).
Phosphoenolpyruvate => Pyruvate. Nucleoside triphosphate + Pyruvate <=> NDP + Phosphoenolpyruvate (R02320, EC 2.7.1.40). Catalysed by pyruvate kinase: pyk, pykF.
Fumarate => Succinate. Quinone + Succinate <=> Hydroquinone + Fumarate (R02164, EC 1.3.5.1). Catalysed by succinate dehydrogenase flavoprotein subunit: frdA (IUZ65_001260), frdA (IUZ65_012370); succinate dehydrogenase subunit D: frdD (IUZ65_001245).
Acetaldehyde <=> Acetyl-CoA. Acetaldehyde + CoA + NAD+ <=> Acetyl-CoA + NADH + H+ (R00228, EC 1.2.1.10). Catalysed by acetaldehyde dehydrogenase / alcohol dehydrogenase: adhE (IUZ65_011390).
Ethanol <=> Acetaldehyde. Ethanol + NAD+ <=> Acetaldehyde + NADH + H+ (R00754, EC 1.1.1.1). Catalysed by acetaldehyde dehydrogenase / alcohol dehydrogenase: adhE.
(R)-S-Lactoylglutathione <=> Methylglyoxal. (R)-S-Lactoylglutathione <=> Glutathione + Methylglyoxal (R02530, EC 4.4.1.5). Catalysed by lactoylglutathione lyase: gloA (IUZ65_011330).

This pathway is Pyruvate metabolism - Vibrio sp. VB16.
KEGG pathway viv00620
Class: Metabolism > Carbohydrate metabolism

Modules complete in this genome:
Phosphate acetyltransferase-acetate kinase pathway, acetyl-CoA => acetate (M00579)
CAM (Crassulacean acid metabolism), dark (M00168)
